Escherichia_39 (cgj-tang/MAMBO_MCMC_run), a genome-scale metabolic model of an organism or community that the file does not name: subsystems with one or two reactions
The model file names no subsystems; reactions are grouped by the subsystem or pathway that their identifiers have in BiGG, VMH, KEGG or MetaCyc, so a group may be only a fragment of its pathway.

L-carnitine degradation I
- Carnitinyl-CoA <=> H2O + crotonobetainyl-CoA in the cytosol_0. Carnityl-CoA dehydratse (EC 4.2.1.-, 4.2.1.149), encoded by kb|g.2943.peg.2370.
- Carnitine [extracellular_0] + gamma-butyrobetaine [cytosol_0] <=> Carnitine [cytosol_0] + gamma-butyrobetaine [extracellular_0]. Carnitine/butyrobetaine antiporter, encoded by kb|g.2943.peg.2421.

Naphthalene degradation
- Succinyl-CoA + Naphthyl-2-methyl-succinic acid <=> Succinate + Naphthyl-2-methyl-succinyl-CoA in the cytosol_0. rxn04713 (EC 2.8.3.-), encoded by (kb|g.2943.peg.4764) and ((kb|g.2943.peg.5281) or (kb|g.2943.peg.4316)).

Lipoic acid metabolism
- ATP + H+ + Lipoate <=> PPi + Lipoyl-AMP in the cytosol_0. ATP:lipoate adenylyltransferase (EC 2.7.7.63), encoded by (kb|g.2943.peg.1141) or (kb|g.2943.peg.1438).

spermine and spermidine degradation I
- Acetyl-CoA + Spermidine => CoA + H+ + N1-Acetylspermidine in the cytosol_0. Spermidine acetyltransferase (EC 2.3.1.57), encoded by kb|g.2943.peg.224.

arsenic detoxification (mammals)
- Arsenite [cytosol_0] <=> Arsenite [extracellular_0]. arsenite transporter via uniport, encoded by kb|g.2943.peg.2053.

pentose phosphate pathway (oxidative branch) I
- NADP + D-glucose-6-phosphate <=> NADPH + H+ + 6-phospho-D-glucono-1-5-lactone in the cytosol_0. D-Glucose-6-phosphate:NADP+ 1-oxoreductase (EC 1.1.1.363, 1.1.1.49), encoded by kb|g.2943.peg.2534.

S-adenosyl-L-methionine cycle I
- S-Ribosylhomocysteine => Homocysteine + 4-5-dihydroxy-2-3-pentanedione in the cytosol_0. S-(5-deoxy-D-ribos-5-yl)-L-homocysteine homocysteine-lyase (EC 4.4.1.21), encoded by (kb|g.2943.peg.3313) or (kb|g.2943.peg.3478).

superoxide radicals degradation
- 2 O2- => O2 + H2O2 in the cytosol_0. Superoxide:superoxide oxidoreductase (EC 1.15.1.1), encoded by (kb|g.2943.peg.373) or ((kb|g.2943.peg.775) or (kb|g.2943.peg.4375) or (kb|g.2943.peg.4425) or (kb|g.2943.peg.5458)) or (kb|g.2943.peg.928).

trehalose biosynthesis I
- UDP-glucose + D-glucose-6-phosphate <=> UDP + Trehalose 6-phosphate in the cytosol_0. UDPglucose:D-glucose-6-phosphate 1-alpha-D-glucosyltransferase (EC 2.4.1.15), encoded by kb|g.2943.peg.2735.

Aminobenzoate degradation
- H2O + 4-Nitrophenyl phosphate => Phosphate + H+ + PNP in the cytosol_0. 4-Nitrophenyl phosphate phosphohydrolase (EC 3.1.3.1, 3.1.3.2, 3.1.3.41), encoded by kb|g.2943.peg.5555.

Selenocompound metabolism
- H2O + ATP + Selenide <=> Phosphate + AMP + 2 H+ + Selenophosphate in the cytosol_0. ATP:selenide, water phosphotransferase (EC 2.7.9.3), encoded by kb|g.2943.peg.1800.

Biosynthesis of siderophore group nonribosomal peptides
- H2O + Isochorismate => Pyruvate + 2,3-Dihydroxy-2,3-dihydrobenzoate in the cytosol_0. Isochorismate pyruvate-hydrolase (EC 3.3.2.1), encoded by kb|g.2943.peg.5279.
- NAD + 2,3-Dihydroxy-2,3-dihydrobenzoate => NADH + H+ + 2,3-Dihydroxybenzoate in the cytosol_0. 2,3-dihydro-2,3-dihydroxybenzoate:NAD+ oxidoreductase (EC 1.3.1.28), encoded by kb|g.2943.peg.5384.

D-Alanine metabolism
- L-Alanine <=> D-Alanine in the cytosol_0. L-Alanine racemase (EC 5.1.1.1), encoded by (kb|g.2943.peg.944) or (kb|g.2943.peg.3184).
- ATP + 2 D-Alanine => ADP + Phosphate + H+ + Ala-Ala in the cytosol_0. D-AlanineD-Alanine ligase (ADP-forming) (EC 6.3.2.4), encoded by kb|g.2943.peg.1648.

TCA cycle VII (acetate-producers)
- L-Malate + Ubiquinone-8 => Oxaloacetate + Ubiquinol-8 in the cytosol_0. Malate dehydrogenase (ubiquinone 8 as acceptor) (EC 1.1.5.4, 1.1.99.16), encoded by kb|g.2943.peg.4004.

glycerol degradation I
- Glycerol [cytosol_0] <=> Glycerol [extracellular_0]. glycerol transport in/out via diffusion reversible, encoded by kb|g.2943.peg.1458.

superpathway of (Kdo)2-lipid A biosynthesis
- D-Arabinose5-phosphate <=> D-Ribulose5-phosphate in the cytosol_0. D-Arabinose-5-phosphate ketol-isomerase (EC 5.3.1.13), encoded by kb|g.2943.peg.4858.

pyruvate fermentation to hexanol (engineered)
- NADH + H+ + (2E)-Hexenoyl-CoA => NAD + Hexanoyl-CoA in the cytosol_0. acyl-CoA dehydrogenase (hexanoyl-CoA) (EC 1.3.1.44), encoded by kb|g.2943.peg.5516.

superpathway of phospholipid biosynthesis I (bacteria)
- Glycerol-3-phosphate + strcoa => CoA + 1-octadecanoyl-sn-glycerol 3-phosphate in the cytosol_0. stearoyl-glycerol-3-phosphate O-acyltransferase (EC 2.3.1.15), encoded by ((kb|g.2943.peg.3742) and (kb|g.2943.peg.2268)) or (kb|g.2943.peg.497).

Carbon fixation in photosynthetic organisms
- D-fructose-6-phosphate + Glyceraldehyde3-phosphate <=> D-Xylulose5-phosphate + D-Erythrose4-phosphate in the cytosol_0. D-Fructose 6-phosphate:D-glyceraldehyde-3-phosphate glycolaldehyde (EC 2.2.1.1), encoded by ((kb|g.2943.peg.4055) or (kb|g.2943.peg.566)) or (kb|g.2943.peg.4853).
- Sedoheptulose 1,7-bisphosphate <=> Glycerone-phosphate + D-Erythrose4-phosphate in the cytosol_0. Sedoheptulose 1,7-bisphosphate D-glyceraldehyde-3-phosphate-lyase (EC 4.1.2.-, 4.1.2.13), encoded by (kb|g.2943.peg.4750) or (kb|g.2943.peg.2102).

glycerol degradation V
- Phosphoenolpyruvate + Glycerone <=> Pyruvate + Glycerone-phosphate in the cytosol_0. Phosphoenolpyruvate:glycerone phosphotransferase (EC 2.7.1.121), encoded by (kb|g.2943.peg.3555) or (kb|g.2943.peg.3555) or (kb|g.2943.peg.3635) or (kb|g.2943.peg.3555) or (kb|g.2943.peg.3194) or (kb|g.2943.peg.3555).

ATP biosynthesis
- ADP [cytosol_0] + Phosphate [cytosol_0] + 4 H+ [extracellular_0] <=> H2O [cytosol_0] + ATP [cytosol_0] + 3 H+ [cytosol_0]. ATP synthase (four protons for one ATP) (EC 3.6.3.14, 7.1.2.2), encoded by (kb|g.2943.peg.3701) and (kb|g.2943.peg.3691) and (kb|g.2943.peg.3583) and (kb|g.2943.peg.3942) and (kb|g.2943.peg.3231) and (kb|g.2943.peg.3886) and (kb|g.2943.peg.3872) and (kb|g.2943.peg.3800) and (kb|g.2943.peg.3374).

sedoheptulose bisphosphate bypass
- ATP + Sedoheptulose7-phosphate <=> ADP + Sedoheptulose 1,7-bisphosphate in the cytosol_0. ATP:Sedoheptulose 7-phosphate 1-phosphotransferase (EC 2.7.1.11), encoded by kb|g.2943.peg.1310.

superpathway of methylglyoxal degradation
- D-Lactate + Ubiquinone-8 => Pyruvate + Ubiquinol-8 in the cytosol_0. D-lactate dehydrogenase (EC 1.1.-.-, 1.1.2.4, 1.1.5.-), encoded by (kb|g.2943.peg.2402) or (kb|g.2943.peg.2208).

long-chain fatty acid activation
- ATP + CoA + H+ + ocdca => PPi + AMP + strcoa in the cytosol_0. fatty-acid--CoA ligase (octadecanoate) (EC 6.2.1.3), encoded by (kb|g.2943.peg.4753) or (kb|g.2943.peg.3216) or (kb|g.2943.peg.1237) or (kb|g.2943.peg.1004).
- ATP + CoA + H+ + Myristic acid => PPi + AMP + Myristoyl-CoA in the cytosol_0. fatty-acid--CoA ligase (tetradecanoate) (EC 6.2.1.3), encoded by (kb|g.2943.peg.4753) or (kb|g.2943.peg.3216) or (kb|g.2943.peg.1237) or (kb|g.2943.peg.1004).

Butirosin and neomycin biosynthesis
- NADPH + FMN + H+ => NADP + FMNH2 in the cytosol_0. FMNH2:NADP+ oxidoreductase (EC 1.5.1.-, 1.5.1.29, 1.5.1.38), encoded by (kb|g.2943.peg.5510) or (kb|g.2943.peg.3608).
- NADH + FMN + H+ => NAD + FMNH2 in the cytosol_0. FMNH2:NAD+ oxidoreductase (EC 1.5.1.-, 1.5.1.29, 1.5.1.39), encoded by kb|g.2943.peg.5510.

aerobic respiration I (cytochrome c)
- NADH + H+ + Ubiquinone-8 => NAD + Ubiquinol-8 in the cytosol_0. NADH dehydrogenase (ubiquinone-8 ) (EC 1.6.5.2, 1.6.5.3, 1.6.5.9), encoded by kb|g.2943.peg.3992.
- Succinate + Ubiquinone-8 <=> Fumarate + Ubiquinol-8 in the cytosol_0. succinate dehydrogenase (irreversible) (EC 1.3.5.1, 1.3.99.1), encoded by (((kb|g.2943.peg.2674) or (kb|g.2943.peg.165)) and ((kb|g.2943.peg.2327) or (kb|g.2943.peg.697))) or ((kb|g.2943.peg.76) and (kb|g.2943.peg.2443) and unknown gene and (kb|g.2943.peg.2930) and (kb|g.2943.peg.488) and unknown gene) or ((kb|g.2943.peg.2327) or (kb|g.2943.peg.697)).

glycerol-3-phosphate to cytochrome bo oxidase electron transfer
- Glycerol-3-phosphate + Ubiquinone-8 => Glycerone-phosphate + Ubiquinol-8 in the cytosol_0. glycerol-3-phosphate dehydrogenase (ubiquinone-8) (EC 1.1.5.3, 1.1.99.5), encoded by ((kb|g.2943.peg.90) and (kb|g.2943.peg.726)) or (kb|g.2943.peg.5669).
- Glycerol-3-phosphate + 2-Demethylmenaquinone 8 => Glycerone-phosphate + 2-Demethylmenaquinol 8 in the cytosol_0. glycerol-3-phosphate dehydrogenase (demethylmenaquinone-8) (EC 1.1.5.3, 1.1.99.5), encoded by ((kb|g.2943.peg.90) and (kb|g.2943.peg.726)) or (kb|g.2943.peg.5669).

Synthesis and degradation of ketone bodies
- NAD + (R)-3-Hydroxybutanoate <=> NADH + H+ + Acetoacetate in the cytosol_0. 3 Hydroxybutanoate NAD oxidoreductase (EC 1.1.1.30), encoded by kb|g.2943.peg.3670.

Cyanoamino acid metabolism
- L-Glutamate + L-3-Cyanoalanine <=> H2O + gamma-Glutamyl-beta-cyanoalanine in the cytosol_0. (5-Glutamyl)-peptide:amino-acid 5-glutamyltransferase (EC 2.3.2.2), encoded by (kb|g.2943.peg.5266) or (kb|g.2943.peg.5146).

Tryptophan metabolism
- H2O + L-Tryptophan => NH3 + Pyruvate + indol in the cytosol_0. L-Tryotophan indole-lyase (deaminating) (EC 4.1.99.1), encoded by kb|g.2943.peg.3039.

pyruvate to cytochrome bo oxidase electron transfer
- H2O + Pyruvate + Ubiquinone-8 => CO2 + Acetate + Ubiquinol-8 in the cytosol_0. pyruvate oxidase (EC 1.2.2.2, 1.2.5.1), encoded by kb|g.2943.peg.3046.

superpathway of purine nucleotides de novo biosynthesis II
- ATP + Formate + GAR => ADP + Phosphate + H+ + N-Formyl-GAR in the cytosol_0. glycinamide ribonucleotide transformylase (EC 2.1.2.-), encoded by kb|g.2943.peg.2372.

L-lysine biosynthesis I
- Pyruvate + L-Aspartate4-semialdehyde => 2 H2O + H+ + Dihydrodipicolinate in the cytosol_0. L-Aspartate-4-semialdehyde hydro-lyase (adding pyruvate and (EC 4.2.1.52), encoded by kb|g.2943.peg.535.

superpathway of histidine, purine, and pyrimidine biosynthesis
- S-Dihydroorotate + Ubiquinone-8 => Orotate + Ubiquinol-8 in the cytosol_0. dihydoorotic acid dehydrogenase (quinone8) (EC 1.3.3.1, 1.3.5.2), encoded by kb|g.2943.peg.5322.

Lipid A-core biosynthesis (E. coli K-12)
- kdo2-lipid a + ADP-L-glycero-D-manno-heptose <=> ADP + heptosyl-kdo2-lipidA in the cytosol_0. heptosyltransferase I (LPS core synthesis) (EC 2.4.-.-), encoded by kb|g.2943.peg.1020.
- ADP-L-glycero-D-manno-heptose + heptosyl-kdo2-lipidA <=> ADP + heptosyl-heptosyl-kdo2-lipidA in the cytosol_0. heptosyltransferase II (LPS core synthesis) (EC 2.-.-.-), encoded by kb|g.2943.peg.1906.

glucose and glucose-1-phosphate degradation
- H2O + Glucose-1-phosphate => Phosphate + D-Glucose + H+ in the cytosol_0. D-Glucose-1-phosphate phosphohydrolase (EC 3.1.3.10), encoded by kb|g.2943.peg.5034.

1,3-propanediol biosynthesis (engineered)
- D-Glucose [extracellular_0] + H+ [extracellular_0] <=> D-Glucose [cytosol_0] + H+ [cytosol_0]. D-glucose transport in via proton symport, encoded by kb|g.2943.peg.5159.

enterobacterial common antigen biosynthesis
- UDP-N-acetylglucosamine + Undecaprenylphosphate <=> UMP + Undecaprenyl diphospho N-acetyl-glucosamine in the cytosol_0. UDP-N-acetylglucosamine:undecaprenylphosphate N-acetylglucosamine -1-phosphate transferase (EC 2.7.8.33), encoded by kb|g.2943.peg.1964.

choline-O-sulfate degradation
- H2O + Choline sulfate => Sulfate + H+ + Choline in the cytosol_0. Choline sulfate sulfohydrolase (EC 3.1.6.6), encoded by kb|g.2943.peg.4848.

Carbon fixation pathways in prokaryotes
- Fumarate + FADH2 => FAD + Succinate in the cytosol_0. Succinate:(acceptor) oxidoreductase (EC 1.3.99.1), encoded by (kb|g.2943.peg.2930) or (((kb|g.2943.peg.2674) or (kb|g.2943.peg.165)) and unknown gene and ((kb|g.2943.peg.2327) or (kb|g.2943.peg.697))) or (kb|g.2943.peg.76) or (kb|g.2943.peg.2443) or (kb|g.2943.peg.488).

(aminomethyl)phosphonate degradation
- H2O + PPi => 2 Phosphate + 2 H+ in the cytosol_0. Pyrophosphate phosphohydrolase (EC 3.6.1.1), encoded by kb|g.2943.peg.714.

aminopropanol phosphate biosynthesis II
- H+ + L-2-Amino-acetoacetate => CO2 + Aminoacetone in the cytosol_0. L-2-amino-3-oxobutanoate decarboxylation (spontaneous), encoded by unknown gene.

Tropane, piperidine and pyridine alkaloid biosynthesis
- 2-Aminoadipate 6-semialdehyde => H2O + H+ + delta1-Piperideine-6-L-carboxylate in the cytosol_0. 2-Aminoadipate 6-semialdehyde (EC 1.4.1.18), encoded by unknown gene.

L-leucine degradation I
- NAD + CoA + 4MOP => NADH + CO2 + Isovaleryl-CoA in the cytosol_0. 4-Methyl-2-oxopentanoate:NAD+ oxidoreductase (EC 1.2.1.25), encoded by unknown gene.